28188.26 (emmamglass/PATHGENN): Benzoate degradation
Organism: Capnocytophaga canimorsus
3 reactions and 3 genes.
The model file names no subsystems; reactions are grouped by the subsystem or pathway that their identifiers have in BiGG, VMH, KEGG or MetaCyc, so a group may be only a fragment of its pathway.
Gene identifiers with a prefix, such as paej:H70737_19345, appear to be sequence matches in KEGG and can belong to other species.

1. 2-Hydroxy-4-oxobutane-1,2,4-tricarboxylate 2,3-hydro-lyase (rxn03089_c), EC 4.2.1.83
   4-Carboxy-4-hydroxy-2-oxoadipate <=> 4-Oxalomesaconate + H2O  (cytosol)
   Genes: paej:H70737_19345

2. 4-Carboxymethylbut-3-en-4-olide enol-lactonohydrolase (rxn02144_c), EC 3.1.1.24
   3-oxoadipate-enol-lactone + H2O <=> 3-Oxoadipate + H+  (cytosol)
   Genes: pyg:AWM70_15485

3. 2,5-Dihydro-5-oxofuran-2-acetate lyase (decyclizing) (rxn15641_c), EC 5.5.1.1
   cis,cis-Muconate + H+ <=> (+)-Muconolactone  (cytosol)
   Genes: rer:RER_54220

Genes: paej:H70737_19345, pyg:AWM70_15485, rer:RER_54220